L_lactis_310 (DriesClose/Validation-PaRMMoSaHN): sucrose degradation VII (sucrose 3-dehydrogenase)
Organism: an organism or community that the file does not name
3 reactions and 2 genes.

- ATP + D-Fructose -> H+ + ADP + D-fructose-6-phosphate in the cytosol. ATP:D-fructose 6-phosphotransferase (EC 2.7.1.4), encoded by MAHDIM_03950 or MAHDIM_08080. KEGG R00760; MetaNetX MNXR106668.
- ATP + D-Fructose -> H+ + ADP + 6-O-phosphonato-beta-D-fructofuranose in the cytosol. ATP:D-fructose 6-phosphotransferase (EC 2.7.1.4), encoded by MAHDIM_03950 or MAHDIM_08080.
- ATP + FRUCTOSE -> H+ + ADP + 6-O-phosphonato-beta-D-fructofuranose in the cytosol. ATP:D-fructose 6-phosphotransferase (EC 2.7.1.4), encoded by MAHDIM_03950 or MAHDIM_08080.